Fatty acid biosynthesis in Saccharomyces cerevisiae S288C
Subsystem of model_3HP (SysBioChalmers/workshops), a genome-scale metabolic model of Saccharomyces cerevisiae S288C. It holds 35 reactions and 13 genes.

- acetyl-CoA + ATP + bicarbonate => ADP + H+ + malonyl-CoA + phosphate in the mitochondrion. acetyl-Coa carboxylase (EC 6.3.4.14, 6.4.1.2), encoded by HFA1.
- malonyl-CoA + ACP1 <=> carboxyacetyl-ACP + CoA in the mitochondrion. malonyl-CoA-ACP transacylase (EC 2.3.1.39), encoded by ACP1 and MCT1.
- acetyl-ACP + carboxyacetyl-ACP + H+ => CO2 + ACP1 + acetoacetyl-ACP in the mitochondrion. B-ketoacyl-ACP synthase (acetoacetyl-ACP) (EC 2.3.1.41), encoded by CEM1 and ACP1.
- H+ + NADPH + acetoacetyl-ACP => NADP(+) + 3-hydroxybutanoyl-ACP in the mitochondrion. 3-oxoacyl-ACP reductase (3-hydroxybutanoyl-ACP) (EC 1.1.1.100), encoded by OAR1.
- carboxyacetyl-ACP + H+ + butanoyl-ACP => CO2 + ACP1 + 3-oxo-hexanoyl-ACP in the mitochondrion. B-ketoacyl-ACP synthase (3-oxo-hexanoyl-ACP) (EC 2.3.1.41), encoded by CEM1 and ACP1.
- H+ + NADPH + 3-oxo-hexanoyl-ACP => NADP(+) + 3-hydroxyhexanoyl-ACP in the mitochondrion. 3-oxoacyl-ACP reductase (3-hydroxyhexanoyl-ACP) (EC 1.1.1.100), encoded by OAR1.
- carboxyacetyl-ACP + H+ + hexanoyl-ACP => CO2 + ACP1 + 3-oxo-octanoyl-ACP in the mitochondrion. B-ketoacyl-ACP synthase (3-oxo-octanoyl-ACP) (EC 2.3.1.41), encoded by CEM1 and ACP1.
- H+ + NADPH + 3-oxo-octanoyl-ACP => NADP(+) + 3-hydroxyoctanoyl-ACP in the mitochondrion. 3-oxoacyl-ACP reductase (3-hydroxyoctanoyl-ACP) (EC 1.1.1.100), encoded by OAR1.
- acetyl-CoA + ATP + bicarbonate => ADP + H+ + malonyl-CoA + phosphate in the cytoplasm. acetyl-CoA carboxylase, reaction (EC 6.3.4.14), encoded by BPL1 and ACC1.
- acetyl-CoA + 21 H+ + 7 malonyl-CoA + 14 NADPH => 7 CO2 + 7 CoA + 7 H2O + 14 NADP(+) + palmitoyl-CoA in the cytoplasm. fatty-acyl-CoA synthase (n-C16:0CoA) (EC 2.3.1.86), encoded by FAS1 and FAS2.
- acetyl-CoA + 24 H+ + 8 malonyl-CoA + 16 NADPH => 8 CO2 + 8 CoA + 8 H2O + 16 NADP(+) + stearoyl-CoA in the cytoplasm. fatty-acyl-CoA synthase (n-C18:0CoA) (EC 2.3.1.86), encoded by FAS1 and FAS2.
- ATP + CoA + decanoate <=> AMP + decanoyl-CoA + diphosphate in the peroxisome. fatty-acid--CoA ligase (decanoate) (EC 6.2.1.3), encoded by FAA2.
- ATP + CoA + laurate <=> AMP + diphosphate + lauroyl-CoA in the peroxisome. fatty-acid--CoA ligase (dodecanoate) (EC 6.2.1.3), encoded by FAA2.
- ATP + CoA + palmitate <=> AMP + diphosphate + palmitoyl-CoA in the peroxisome. fatty-acid--CoA ligase (hexadecanoate) (EC 6.2.1.3), encoded by FAA2.
- ATP + CoA + octanoate <=> AMP + diphosphate + octanoyl-CoA in the peroxisome. fatty-acid--CoA ligase (octanoate) (EC 6.2.1.3), encoded by FAA2.
- ATP + CoA + myristate <=> AMP + diphosphate + myristoyl-CoA in the peroxisome. fatty-acid--CoA ligase (tetradecanoate) (EC 6.2.1.3), encoded by FAA2.
- CoA + ATP + laurate <=> lauroyl-CoA + AMP + diphosphate in the endoplasmic reticulum membrane. fatty-acid--CoA ligase (dodecanoate), ER membrane (EC 6.2.1.3), encoded by FAA1.
- CoA + ATP + myristate <=> myristoyl-CoA + AMP + diphosphate in the endoplasmic reticulum membrane. fatty-acid--CoA ligase (tetradecanoate), ER membrane (EC 6.2.1.3), encoded by FAA4 or FAA1.
- CoA + ATP + palmitate <=> palmitoyl-CoA + AMP + diphosphate in the endoplasmic reticulum membrane. fatty-acid--CoA ligase (hexadecanoate), ER membrane (EC 6.2.1.3), encoded by FAA4 or FAA1.
- CoA + ATP + palmitoleate <=> palmitoleoyl-CoA(4-) + AMP + diphosphate in the endoplasmic reticulum membrane. fatty-acid--CoA ligase (hexadecenoate), ER membrane (EC 6.2.1.3), encoded by FAA4 or FAA1.
- CoA + ATP + stearate <=> stearoyl-CoA + AMP + diphosphate in the endoplasmic reticulum membrane. fatty-acid--CoA ligase (octadecanoate), ER membrane (EC 6.2.1.3), encoded by FAA4 or FAA1.
- CoA + ATP + oleate <=> oleoyl-CoA + AMP + diphosphate in the endoplasmic reticulum membrane. fatty-acid--CoA ligase (octadecenoate), ER membrane (EC 6.2.1.3), encoded by FAA4 or FAA1.
- CoA + ATP + laurate <=> diphosphate + AMP + lauroyl-CoA in the lipid particle. fatty-acid--CoA ligase (dodecanoate), lipid particle (EC 6.2.1.3), encoded by FAA1.
- CoA + ATP + myristate <=> diphosphate + AMP + myristoyl-CoA in the lipid particle. fatty-acid--CoA ligase (tetradecanoate), lipid particle (EC 6.2.1.3), encoded by FAA4 or FAA1.
- CoA + ATP + palmitate <=> diphosphate + AMP + palmitoyl-CoA in the lipid particle. fatty-acid--CoA ligase (hexadecanoate), lipid particle (EC 6.2.1.3), encoded by FAA4 or FAA1.
- CoA + ATP + palmitoleate <=> diphosphate + AMP + palmitoleoyl-CoA(4-) in the lipid particle. fatty-acid--CoA ligase (hexadecenoate), lipid particle (EC 6.2.1.3), encoded by FAA4 or FAA1.
- CoA + ATP + stearate <=> diphosphate + AMP + stearoyl-CoA in the lipid particle. fatty-acid--CoA ligase (octadecanoate), lipid particle (EC 6.2.1.3), encoded by FAA4 or FAA1.
- CoA + ATP + oleate <=> diphosphate + AMP + oleoyl-CoA in the lipid particle. fatty-acid--CoA ligase (octadecenoate), lipid particle (EC 6.2.1.3), encoded by FAA4 or FAA1.
- ATP + CoA + palmitoleate <=> AMP + diphosphate + palmitoleoyl-CoA(4-) in the peroxisome. fatty-acid--CoA ligase (hexadecenoate), peroxisome (EC 6.2.1.3), encoded by FAA2.
- ATP + CoA + stearate <=> AMP + diphosphate + stearoyl-CoA in the peroxisome. fatty-acid--CoA ligase (octadecanoate), peroxisome (EC 6.2.1.3), encoded by FAA2.
- ATP + CoA + oleate <=> AMP + diphosphate + oleoyl-CoA in the peroxisome. fatty-acid--CoA ligase (octadecenoate), peroxisome (EC 6.2.1.3), encoded by FAA2.
- ATP + CoA + arachidate <=> AMP + diphosphate + icosanoyl-CoA in the cell envelope. fatty-acid--CoA ligase (arachidate), cell envelope (EC 6.2.1.3), encoded by FAA3.
- ATP + CoA + behenate <=> AMP + diphosphate + docosanoyl-CoA in the cell envelope. fatty-acid--CoA ligase (behenate), cell envelope (EC 6.2.1.3), encoded by FAA3.
- ATP + CoA + lignoceric acid <=> AMP + diphosphate + tetracosanoyl-CoA in the cell envelope. fatty-acid--CoA ligase (lignoceric acid), cell envelope (EC 6.2.1.3), encoded by FAA3.
- ATP + CoA + cerotic acid <=> AMP + diphosphate + hexacosanoyl-CoA in the cell envelope. fatty-acid--CoA ligase (cerotic acid), cell envelope (EC 6.2.1.3), encoded by FAA3.

Genes: HFA1, BPL1, ACC1, FAA2, ACP1, MCT1, FAS1, FAS2, CEM1, OAR1, FAA1, FAA4, FAA3